Glycine, serine and threonine metabolism in Lactobacillus crispatus (strain ST1)
Subsystem of Path2Models BMID000000140702, a genome-scale metabolic model of Lactobacillus crispatus (strain ST1). It holds 21 reactions and 43 genes.
The model assigns no subsystems; reactions are grouped by the KEGG pathway of their KEGG reaction, so a group may be only a fragment of its pathway. Arrows are two-way because the pipeline did not curate directions.

1. 2-Phospho-D-glycerate 2,3-phosphomutase (MNXR4195_i), EC 5.4.2.1, 5.4.2.4
   3-phospho-D-glycerate <=> 2-phospho-D-glycerate  (intracellular)
   Genes: LCRIS_00190 or LCRIS_00337 or LCRIS_00340 or LCRIS_00493 or LCRIS_00494 or LCRIS_00843 or LCRIS_01235 or LCRIS_01561 or LCRIS_01705 or LCRIS_01870 or MetaCyc_GIX1_198_MONOMER or MetaCyc_GIX1_351_MONOMER or MetaCyc_GIX1_354_MONOMER or MetaCyc_GIX1_544_MONOMER or MetaCyc_GIX1_545_MONOMER or MetaCyc_GIX1_906_MONOMER or MetaCyc_GIX1_1299_MONOMER or MetaCyc_GIX1_1626_MONOMER or MetaCyc_GIX1_1777_MONOMER or MetaCyc_GIX1_1942_MONOMER

2. ATP:(R)-glycerate 2-phosphotransferase (MNXR2757_i), EC 2.7.1.165, 2.7.1.31
   H(+) + 2-phospho-D-glycerate + ADP <=> D-glycerate + ATP  (intracellular)
   Genes: MetaCyc_GIX1_789_MONOMER

3. ATP:(R)-glycerate 3-phosphotransferase (MNXR2756_i), EC 2.7.1.31
   H(+) + 3-phospho-D-glycerate + ADP <=> D-glycerate + ATP  (intracellular)
   Genes: LCRIS_00728 or MetaCyc_GIX1_789_MONOMER

4. D-Glycerate:NADP+ 2-oxidoreductase (MNXR3016_i), EC 1.1.1.79, 1.1.1.81, 1.1.1.92
   H(+) + 3-hydroxypyruvate + NADPH <=> D-glycerate + NADP(+)  (intracellular)
   Genes: MetaCyc_GIX1_1057_MONOMER

5. L-Aspartate-4-semialdehyde:NADP+ oxidoreductase (phosphorylating) (MNXR832_i), EC 1.2.1.11
   H(+) + 4-phosphonato-L-aspartic acid(2-) + NADPH <=> L-aspartate 4-semialdehyde + NADP(+) + phosphate  (intracellular)
   Genes: LCRIS_00880 or MetaCyc_GIX1_943_MONOMER

6. L-Homoserine:NAD+ oxidoreductase (MNXR3044_i), EC 1.1.1.3
   H(+) + NADH(2-) + L-aspartate 4-semialdehyde <=> L-homoserine zwitterion + NAD(+)  (intracellular)
   Genes: LCRIS_01232

7. ATP:L-homoserine O-phosphotransferase (MNXR3047_i), EC 2.7.1.39
   H(+) + O-phosphonato-L-homoserine(2-) + ADP <=> ATP + L-homoserine zwitterion  (intracellular)
   Genes: LCRIS_01231 or MetaCyc_GIX1_1295_MONOMER

8. L-homoserine:NADP+ oxidoreductase (MNXR3045_i), EC 1.1.1.3
   H(+) + L-aspartate 4-semialdehyde + NADPH <=> L-homoserine zwitterion + NADP(+)  (intracellular)
   Genes: LCRIS_01232 or MetaCyc_GIX1_1296_MONOMER

9. L-threonine:NAD+ oxidoreductase (MNXR5057_i), EC 1.1.1.103
   2 H(+) + NADH(2-) + L-2-amino-3-oxobutanoate <=> L-threonine zwitterion + NAD(+)  (intracellular)

10. O-phospho-L-homoserine phosphate-lyase (adding water;L-threonine-forming) (MNXR5064_i), EC 4.2.3.1, 4.2.99.2
   O-phosphonato-L-homoserine(2-) + H2O <=> L-threonine zwitterion + phosphate  (intracellular)
   Genes: LCRIS_01233 or MetaCyc_GIX1_1297_MONOMER

11. L-threonine ammonia-lyase (2-oxobutanoate-forming) (MNXR5058_i), EC 4.3.1.19
   NH4(+) + 2-oxobutanoate <=> L-threonine zwitterion  (intracellular)
   Genes: MetaCyc_GIX1_1445_MONOMER or MetaCyc_GIX1_1446_MONOMER

12. ATP:L-aspartate 4-phosphotransferase (MNXR861_i), EC 2.7.2.4
   ATP + L-aspartate(1-) <=> 4-phosphonato-L-aspartic acid(2-) + ADP  (intracellular)
   Genes: LCRIS_00873 or LCRIS_01234 or MetaCyc_GIX1_936_MONOMER or MetaCyc_GIX1_1298_MONOMER

13. L-serine hydro-lyase (adding homocysteine; L-cystathionine-forming) (MNXR1363_i), EC 4.2.1.22
   H2O + L-cystathionine dizwitterion <=> homocysteine zwitterion + L-serine  (intracellular)
   Genes: MetaCyc_GIX1_699_MONOMER

14. Trimethylaminoacetate:L-homosysteine S-methyltransferase (MNXR949_i), EC 2.1.1.5
   homocysteine zwitterion + betaine <=> N,N-dimethylglycine zwitterion + L-methionine zwitterion  (intracellular)
   Genes: LCRIS_01078

15. 5,10-Methylenetetrahydrofolate:glycine hydroxymethyltransferase (MNXR2619_i), EC 2.1.2.1
   (6R)-5,10-methylenetetrahydrofolate + H2O + glycine <=> L-serine + (6S)-5,6,7,8-tetrahydrofolate  (intracellular)
   Genes: LCRIS_00264 or MetaCyc_GIX1_274_MONOMER

16. L-serine ammonia-lyase (MNXR4812_i), EC 4.2.1.13, 4.3.1.15, 4.3.1.17, 4.3.1.19
   NH4(+) + pyruvate <=> L-serine  (intracellular)
   Genes: LCRIS_01380 or LCRIS_01381 or MetaCyc_GIX1_1445_MONOMER or MetaCyc_GIX1_1446_MONOMER

17. L-Serine:glyoxylate aminotransferase (MNXR5465_i), EC 2.6.1.45
   L-serine + glyoxylate <=> glycine + 3-hydroxypyruvate  (intracellular)
   Genes: LCRIS_00264

18. CDP-diacylglycerol:L-serine 3-phosphatidyltransferase (MNXR58187_i), EC 2.7.8.8
   H(+) + CMP + 3-sn-phosphatidyl-L-serine <=> a CDP-diacylglycerol + L-serine  (intracellular)

19. S-aminomethyldihydrolipoylprotein:(6S)-tetrahydrofolate aminomethyltransferase (ammonia-forming) (MNXR55550_i), EC 2.1.2.10
   NH4(+) + dihydrolipoylprotein + (6R)-5,10-methylenetetrahydrofolate <=> (6S)-5,6,7,8-tetrahydrofolate + S(8)-aminomethyldihydrolipoylprotein  (intracellular)
   Genes: LCRIS_00264

20. L-cystathionine cysteine-lyase (deaminating; 2-oxobutanoate-forming) (MNXR1358_i), EC 4.4.1.1
   H2O + L-cystathionine dizwitterion <=> NH4(+) + 2-oxobutanoate + L-cysteine zwitterion  (intracellular)

21. aminoacetone:oxygen oxidoreductase(deaminating) (MNXR314_i), EC 1.4.3.21, 1.4.3.4
   NH4(+) + hydrogen peroxide + methylglyoxal <=> ammonioacetone + H2O + dioxygen  (intracellular)

Genes: LCRIS_00190, LCRIS_00337, LCRIS_00340, LCRIS_00493, LCRIS_00494, LCRIS_00843, LCRIS_01235, LCRIS_01561, LCRIS_01705, LCRIS_01870, MetaCyc_GIX1_198_MONOMER, MetaCyc_GIX1_351_MONOMER, MetaCyc_GIX1_354_MONOMER, MetaCyc_GIX1_544_MONOMER, MetaCyc_GIX1_545_MONOMER, MetaCyc_GIX1_906_MONOMER, MetaCyc_GIX1_1299_MONOMER, MetaCyc_GIX1_1626_MONOMER, MetaCyc_GIX1_1777_MONOMER, MetaCyc_GIX1_1942_MONOMER, LCRIS_00728, MetaCyc_GIX1_789_MONOMER, LCRIS_00873, LCRIS_01234, MetaCyc_GIX1_936_MONOMER, MetaCyc_GIX1_1298_MONOMER, LCRIS_00264, MetaCyc_GIX1_274_MONOMER, LCRIS_01233, MetaCyc_GIX1_1297_MONOMER, LCRIS_00880, MetaCyc_GIX1_943_MONOMER, LCRIS_01380, LCRIS_01381, MetaCyc_GIX1_1445_MONOMER, MetaCyc_GIX1_1446_MONOMER, LCRIS_01231, MetaCyc_GIX1_1295_MONOMER, LCRIS_01232, MetaCyc_GIX1_1296_MONOMER, LCRIS_01078, MetaCyc_GIX1_699_MONOMER, MetaCyc_GIX1_1057_MONOMER